Cardiolipin Biosynthesis CL(i-12:0/a-21:0/a-13:0/i-16:0) (SMP0050442, PW051350)

Organism: Homo sapiens
Category: Disease

Steps
1. NADH + Dihydroxyacetone phosphate + Hydrogen Ion => NAD + Glycerol 3-phosphate; enzyme: Glycerol-3-phosphate dehydrogenase [NAD(+)], cytoplasmic (GPD1)
2. Isododecanoyl-CoA + Glycerol 3-phosphate => Coenzyme A + LPA(i-12:0/0:0); enzyme: Glycerol-3-phosphate acyltransferase 1, mitochondrial (GPAM)
3. LPA(i-12:0/0:0) + Anteisoheneicosanoyl-CoA => Coenzyme A + PA(i-12:0/a-21:0); enzyme: 1-acyl-sn-glycerol-3-phosphate acyltransferase epsilon (AGPAT5)
4. Cytidine triphosphate + PA(i-12:0/a-21:0) => CDP-DG(i-12:0/a-21:0) + Pyrophosphate; enzyme: Phosphatidate cytidylyltransferase 2 (CDS2); EC 2.7.7.41
5. CDP-DG(i-12:0/a-21:0) + Glycerol 3-phosphate => Cytidine monophosphate + PGP(i-12:0/a-21:0); enzyme: CDP-diacylglycerol--glycerol-3-phosphate 3-phosphatidyltransferase, mitochondrial (PGS1); EC 2.7.8.5
6. Water + PGP(i-12:0/a-21:0) => Phosphate + PG(i-12:0/a-21:0); enzyme: Phosphatidylglycerophosphatase and protein-tyrosine phosphatase 1 (PTPMT1)
7. CDP-DG(a-13:0/i-16:0) + PG(i-12:0/a-21:0) => Cytidine monophosphate + CL(i-12:0/a-21:0/a-13:0/i-16:0); enzyme: Cardiolipin synthase (CRLS1)

Linked pathways
Glycolysis via Dihydroxyacetone phosphate

Proteins
Phosphatidate cytidylyltransferase 2 (CDS2, O95674); Cardiolipin synthase (CRLS1, Q9UJA2); CDP-diacylglycerol--glycerol-3-phosphate 3-phosphatidyltransferase, mitochondrial (PGS1, Q32NB8); Glycerol-3-phosphate acyltransferase 1, mitochondrial (GPAM, Q9HCL2); Glycerol-3-phosphate dehydrogenase [NAD(+)], cytoplasmic (GPD1, P21695); Phosphatidylglycerophosphatase and protein-tyrosine phosphatase 1 (PTPMT1, Q8WUK0); 1-acyl-sn-glycerol-3-phosphate acyltransferase epsilon (AGPAT5, Q9NUQ2)

Metabolites
Anteisoheneicosanoyl-CoA; CDP-DG(a-13:0/i-16:0); CDP-DG(i-12:0/a-21:0); CL(i-12:0/a-21:0/a-13:0/i-16:0); Coenzyme A; Cytidine monophosphate; Cytidine triphosphate; Dihydroxyacetone phosphate; Glycerol 3-phosphate; Hydrogen Ion; Isododecanoyl-CoA; LPA(i-12:0/0:0); NAD; NADH; PA(i-12:0/a-21:0); PG(i-12:0/a-21:0); PGP(i-12:0/a-21:0); Phosphate; Pyrophosphate; Water

Description
Cardiolipin (CL) is an important component of the inner mitochondrial membrane where it constitutes about 20% of the total lipid composition. It is essential for the optimal function of numerous enzymes that are involved in mitochondrial energy metabolism. (Wikipedia) Cardiolipin biosynthesis occurs mainly in the mitochondria, but there also exists an alternative synthesis route for CDP-diacylglycerol that takes place in the endoplasmic reticulum. This second route may supplement this pathway. All membrane-localized enzymes are coloured dark green in the image. First, dihydroxyacetone phosphate (or glycerone phosphate) from glycolysis is used by the cytosolic enzyme glycerol-3-phosphate dehydrogenase [NAD(+)] to synthesize sn-glycerol 3-phosphate. Second, the mitochondrial outer membrane enzyme glycerol-3-phosphate acyltransferase esterifies an acyl-group to the sn-1 position of sn-glycerol 3-phosphate to form 1-acyl-sn-glycerol 3-phosphate (lysophosphatidic acid or LPA). Third, the enzyme 1-acyl-sn-glycerol-3-phosphate acyltransferase converts LPA into phosphatidic acid (PA or 1,2-diacyl-sn-glycerol 3-phosphate) by esterifying an acyl-group to the sn-2 position of the glycerol backbone. PA is then transferred to the inner mitochondrial membrane to continue cardiolipin synthesis. Fourth, magnesium-dependent phosphatidate cytidylyltransferase catalyzes the conversion of PA into CDP-diacylglycerol. Fifth, CDP-diacylglycerol--glycerol-3-phosphate 3-phosphatidyltransferase synthesizes phosphatidylglycerophosphate (PGP). Sixth, phosphatidylglycerophosphatase and protein-tyrosine phosphatase dephosphorylates PGP to form phosphatidylglycerol (PG). Last, cardiolipin synthase catalyzes the synthesis of cardiolipin by transferring a phosphatidyl group from a second CDP-diacylglycerol to PG. It requires a divalent metal cation cofactor. Newly synthesized cardiolipins undergo remodeling, a process carried out by the enzyme tafazzin. A mutated tafazzin gene disrupts this post-synthetic remodeling and causes Barth syndrome (BTHS), an X-linked human disease (PMID: 16973164). BTHS patients seem to lack acyl specificity and consequently, many potential cardiolipin species can exist (PMID: 16226238).

References
PMID 16678169, PMID 21173190, PMID 22409430, PMID 18238778, PMID 16460752, PMID 24549054, PMID 7772607, PMID 14702039, PMID 17974005